AGORA2 Escherichia coli 93 001: Primary amine metabolism
Organism: Escherichia coli 93 001
3 reactions and 4 genes.

- p-Hydroxyphenylethanolamine <-> (4-hydroxyphenyl)acetaldehyde + Ammonium in the cytosol. Octopamine hydro-lyase (deaminating), encoded by WP_000174589.1 or EC93001_RS17095.
- FAD + H2O + trimethylamine -> FADH2 + H+ + Trimethylamine N-oxide in the cytosol. NADH:trimethylamine-N-oxide oxidoreductase, irreversible, encoded by EC93001_RS07515 or EC93001_RS14435.
- 2 H+ + NADH + Trimethylamine N-oxide -> H2O + NAD+ + trimethylamine in the cytosol. NADH:trimethylamine-N-oxide oxidorductase, irreversible, encoded by EC93001_RS07515 or EC93001_RS14435.